Azoarcus_sp._EbN1_SEED_model (yw595/SEED): Isoleucine degradation
Organism: Aromatoleum aromaticum EbN1
8 reactions and 31 genes.

- 2-Oxoglutarate + L-Isoleucine <=> L-Glutamate + 3MOP in the cytosol. L-Isoleucine:2-oxoglutarate aminotransferase (EC 2.6.1.42), encoded by peg.1458.
- TPP + H+ + 3MOP => CO2 + 2-Methyl-1-hydroxybutyl-TPP in the cytosol. rxn07434 (EC 1.2.4.4), encoded by peg.1482 and peg.1483.
- Lipoamide + 2-Methyl-1-hydroxybutyl-TPP <=> TPP + S-(2-Methylbutanoyl)-dihydrolipoamide-E in the cytosol. rxn07435 (EC 1.2.4.4), encoded by peg.1482 and peg.1483.
- Dihydrolipoamide + 2-Methylbutyryl-CoA <=> CoA + S-(2-Methylbutanoyl)-dihydrolipoamide-E in the cytosol. (S)-2-methylbutanoyl-CoA:enzyme N6-(dihydrolipoyl)lysine (EC 2.3.1.168), encoded by peg.1484.
- 2-methyl-3-hydroxy-butyryl-CoA <=> H2O + Tiglyl-CoA in the cytosol. (2S,3S)-3-Hydroxy-2-methylbutanoyl-CoA hydro-liase (EC 4.2.1.17), encoded by (peg.1019 and peg.1020) or (peg.1601) or (peg.1765 and peg.1767) or (peg.1770) or (peg.2100) or (peg.3012) or (peg.3027) or (peg.3204 and peg.3205) or (peg.337) or (peg.3739) or (peg.4567).
- NAD + 2-methyl-3-hydroxy-butyryl-CoA <=> NADH + H+ + 2-Methylacetoacetyl-CoA in the cytosol. (2S,3S)-3-hydroxy-2-methylbutanoyl-CoA:NAD+ oxidoreductase (EC 1.1.1.35), encoded by (peg.1070) or (peg.1767) or (peg.1770) or (peg.3205) or (peg.4594).
- Acetyl-CoA + Propionyl-CoA <=> CoA + 2-Methylacetoacetyl-CoA in the cytosol. Propanoyl-CoA:acetyl-CoA C-acyltransferase (EC 2.3.1.16), encoded by (peg.1193) or (peg.1766) or (peg.1771) or (peg.2953) or (peg.4599).
- O2 + 2 2-Methylbutyryl-CoA => 2 H2O + 2 Tiglyl-CoA in the cytosol. (S)-2-methylbutanoyl-CoA:oxygen 2,3-oxidoreductase (EC 1.3.99.2), encoded by (peg.1772) or (peg.2370) or (peg.3213) or (peg.3227) or (peg.4408) or (peg.902).

Genes: peg.1458, peg.1482, peg.1483, peg.1484, peg.1019, peg.1020, peg.1601, peg.1765, peg.1767, peg.1770, peg.2100, peg.3012, peg.3027, peg.3204, peg.3205, peg.337, peg.3739, peg.4567, peg.1070, peg.4594, peg.1193, peg.1766, peg.1771, peg.2953, peg.4599, peg.1772, peg.2370, peg.3213, peg.3227, peg.4408, peg.902